Sulfur metabolism in Agathobacter rectalis ATCC 33656
Subsystem of 515619.6 (emmamglass/Bacterial_Pathogens_GENRE_Database), a genome-scale metabolic model of Agathobacter rectalis ATCC 33656. It holds 5 reactions and 8 genes.
The model file names no subsystems; reactions are grouped by the subsystem or pathway that their identifiers have in BiGG, VMH, KEGG or MetaCyc, so a group may be only a fragment of its pathway.
Identifiers like ere:EUBREC_0908 are KEGG genes, often of other species, which seem to stand in for this genome's matching genes.

- HCN + H2S2O3 <-> Thiocyanate + H+ + Sulfite in the cytosol. thiosulfate:cyanide sulfurtranserase (EC 2.8.1.1), encoded by ere:EUBREC_0908.
- 6 H+ + Sulfite + 6 Reducedferredoxin <-> 3 H2O + H2S + 6 Oxidizedferredoxin in the cytosol. Sulfite Reductase (Ferredoxin) (EC 1.8.7.1), encoded by hhl:Halha_2341.
- 3-phosphoadenylylsulfate + trdrd <-> Adenosine 3-5-bisphosphate + H+ + Sulfite + trdox in the cytosol. Phosphoadenylyl-Sulfate Reductase (Thioredoxin) (EC 1.8.4.8), encoded by acf:AciM339_0061.
- H2O + 3-phosphoadenylylsulfate -> Phosphate + APS in the cytosol. 3'-Phospho-5'-Adenylyl Sulfate 3'-Phosphohydrolase (EC 3.1.3.7), encoded by ere:EUBREC_1941 or lpav:PLANPX_4583 or ccel:CCDG5_2072.
- APS + FADH2 -> FAD + AMP + H+ + Sulfite in the cytosol. Amp,Sulfite:Acceptor Oxidoreductase (Adenosine-5'-Phosphosulfate-Forming) (EC 1.8.99.2), encoded by ere:EUBREC_2472 or era:ERE_07490.